One subsystem of myb71_corrected (jotech/gapseq), a genome-scale metabolic model of an organism or community that the file does not name: 12 reactions and 13 genes.
The model file names no subsystems; reactions are grouped by the subsystem or pathway that their identifiers have in BiGG, VMH, KEGG or MetaCyc, so a group may be only a fragment of its pathway.

1. glycerone phosphate iminosuccinate alkyltransferase cyclizing, EC 2.5.1.72
   2 H2O + Phosphate + Quinolinate <=> Glycerone-phosphate + Iminoaspartate  (cytosol_0)
   Genes: fig|6666666.289771.peg.384

2. Nicotinate nucleotide pyrophosphate phosphoribosyltransferase carboxylating, EC 2.4.2.19
   H+ + PRPP + Quinolinate => CO2 + PPi + Nicotinate ribonucleotide  (cytosol_0)
   Genes: fig|6666666.289771.peg.386

3. ATP:nicotinamide-nucleotide adenylyltransferase, EC 2.7.7.1, 2.7.7.18
   ATP + Nicotinate ribonucleotide <=> PPi + Deamido-NAD  (cytosol_0)
   Genes: (fig|6666666.289771.peg.2526) or (fig|6666666.289771.peg.625) or (fig|6666666.289771.peg.2526)

4. Deamido-NAD+:L-glutamine amido-ligase (AMP-forming), EC 6.3.5.1
   H2O + ATP + L-Glutamine + Deamido-NAD => NAD + PPi + AMP + L-Glutamate + 2 H+  (cytosol_0)
   Genes: fig|6666666.289771.peg.1503

5. deamido NAD plus ammonia ligase AMP forming, EC 6.3.1.5, 6.3.5.1
   ATP + NH3 + Deamido-NAD => NAD + PPi + AMP + 2 H+  (cytosol_0)
   Genes: fig|6666666.289771.peg.1503

6. Nicotinamide amidohydrolase, EC 3.5.1.19, 3.5.1.4
   H2O + Nicotinamide => NH3 + Niacin  (cytosol_0)
   Genes: fig|6666666.289771.peg.1885

7. Nicotinate D ribonucleotide diphosphate phosphoribosyltransferase, EC 2.4.2.11
   PRPP + Niacin => PPi + Nicotinate ribonucleotide  (cytosol_0)
   Genes: fig|6666666.289771.peg.131

8. NADPH:NAD+ oxidoreductase (B-specific), EC 1.6.1.1, 1.6.1.2, 1.6.1.3
   NAD + NADPH <=> NADH + NADP  (cytosol_0)
   Genes: ((fig|6666666.289771.peg.2143) or (fig|6666666.289771.peg.2142)) or (fig|6666666.289771.peg.2141)

9. ATP:N-ribosylnicotinamide 5'-phosphotransferase, EC 2.7.1.22
   ATP + N-Ribosylnicotinamide => ADP + H+ + Nicotinamide ribonucleotide  (cytosol_0)
   Genes: fig|6666666.289771.peg.4724

10. ATP:nicotinamide-nucleotide adenylyltransferase, EC 2.7.7.1, 2.7.7.18
   ATP + Nicotinamide ribonucleotide <=> NAD + PPi  (cytosol_0)
   Genes: (fig|6666666.289771.peg.625) or (fig|6666666.289771.peg.2526)

11. ATP:NAD+ 2'-phosphotransferase, EC 2.7.1.23
   ATP + NAD => NADP + ADP + H+  (cytosol_0)
   Genes: fig|6666666.289771.peg.1205

12. L aspartate oxygen oxidoreductase, EC 1.4.3.16
   O2 + L-Aspartate => H2O2 + H+ + Iminoaspartate  (cytosol_0)
   Genes: fig|6666666.289771.peg.385

Subsystem: Nicotinate and nicotinamide metabolism